Metabolic pathways - Paenibacillus woosongensis (part 1 of 7)
KEGG pathway pwn01100
Organism: Paenibacillus woosongensis (Prokaryotes > Bacteria > Bacilli > Paenibacillus)
The steps and any description are KEGG's general ones. This genome's genes are matched to them by orthology.
Class: Pathway map

Fatty acid biosynthesis, elongation (module M00083, complete in this genome):
1) Acetyl-[acyl-carrier protein] + Malonyl-[acyl-carrier protein] <=> Acetoacetyl-[acp]. Acetyl-[acyl-carrier protein] + Malonyl-[acyl-carrier protein] <=> Acetoacetyl-[acp] + CO2 + Acyl-carrier protein (R04355, EC 2.3.1.179). Catalysed by 3-oxoacyl-[acyl-carrier-protein] synthase II: fabF (QNH46_02190), fabF (QNH46_10640).
2) Acetoacetyl-[acp] <=> (3R)-3-Hydroxybutanoyl-[acyl-carrier protein]. (3R)-3-Hydroxybutanoyl-[acyl-carrier protein] + NADP+ <=> Acetoacetyl-[acp] + NADPH + H+ (R04533, EC 1.1.1.100). Catalysed by 3-oxoacyl-[acyl-carrier protein] reductase: QNH46_05865, QNH46_09130, QNH46_09225, fabG (QNH46_10630), fabG (QNH46_11150), QNH46_12470, QNH46_19820, QNH46_23025, QNH46_23395, QNH46_23815.
3) (3R)-3-Hydroxybutanoyl-[acyl-carrier protein] <=> But-2-enoyl-[acyl-carrier protein]. (3R)-3-Hydroxybutanoyl-[acyl-carrier protein] <=> But-2-enoyl-[acyl-carrier protein] + H2O (R04428, EC 4.2.1.59). Catalysed by 3-hydroxyacyl-[acyl-carrier-protein] dehydratase: fabZ (QNH46_22315).
4) But-2-enoyl-[acyl-carrier protein] <=> Butyryl-[acp]. Butyryl-[acp] + NAD+ <=> But-2-enoyl-[acyl-carrier protein] + NADH + H+ (R04429, EC 1.3.1.9). Catalysed by enoyl-[acyl-carrier protein] reductase I: fabI (QNH46_04130). Alternatively: Butyryl-[acp] + NADP+ <=> But-2-enoyl-[acyl-carrier protein] + NADPH + H+ (R04430, EC 1.3.1.10). Catalysed by enoyl-[acyl-carrier protein] reductase I: fabI.
5) Butyryl-[acp] + Malonyl-[acyl-carrier protein] <=> 3-Oxohexanoyl-[acp]. Butyryl-[acp] + Malonyl-[acyl-carrier protein] <=> 3-Oxohexanoyl-[acp] + CO2 + Acyl-carrier protein (R04952, EC 2.3.1.179). Catalysed by 3-oxoacyl-[acyl-carrier-protein] synthase II: fabF.
6) 3-Oxohexanoyl-[acp] <=> (3R)-3-Hydroxyhexanoyl-[acyl-carrier protein]. (3R)-3-Hydroxyhexanoyl-[acyl-carrier protein] + NADP+ <=> 3-Oxohexanoyl-[acp] + NADPH + H+ (R04953, EC 1.1.1.100). Catalysed by 3-oxoacyl-[acyl-carrier protein] reductase: QNH46_05865, QNH46_09130, QNH46_09225, fabG, QNH46_12470, QNH46_19820, QNH46_23025, QNH46_23395, QNH46_23815.
7) (3R)-3-Hydroxyhexanoyl-[acyl-carrier protein] <=> trans-Hex-2-enoyl-[acp]. (3R)-3-Hydroxyhexanoyl-[acyl-carrier protein] <=> trans-Hex-2-enoyl-[acp] + H2O (R04954, EC 4.2.1.59). Catalysed by 3-hydroxyacyl-[acyl-carrier-protein] dehydratase: fabZ.
8) trans-Hex-2-enoyl-[acp] <=> Hexanoyl-[acp]. Hexanoyl-[acp] + NAD+ <=> trans-Hex-2-enoyl-[acp] + NADH + H+ (R04955, EC 1.3.1.9). Catalysed by enoyl-[acyl-carrier protein] reductase I: fabI. Alternatively: Hexanoyl-[acp] + NADP+ <=> trans-Hex-2-enoyl-[acp] + NADPH + H+ (R04956, EC 1.3.1.10). Catalysed by enoyl-[acyl-carrier protein] reductase I: fabI.
9) Hexanoyl-[acp] + Malonyl-[acyl-carrier protein] <=> 3-Oxooctanoyl-[acp]. Hexanoyl-[acp] + Malonyl-[acyl-carrier protein] <=> 3-Oxooctanoyl-[acp] + CO2 + Acyl-carrier protein (R04957, EC 2.3.1.179). Catalysed by 3-oxoacyl-[acyl-carrier-protein] synthase II: fabF.
10) 3-Oxooctanoyl-[acp] <=> (3R)-3-Hydroxyoctanoyl-[acyl-carrier protein]. (3R)-3-Hydroxyoctanoyl-[acyl-carrier protein] + NADP+ <=> 3-Oxooctanoyl-[acp] + NADPH + H+ (R04536, EC 1.1.1.100). Catalysed by 3-oxoacyl-[acyl-carrier protein] reductase: QNH46_05865, QNH46_09130, QNH46_09225, fabG, QNH46_12470, QNH46_19820, QNH46_23025, QNH46_23395, QNH46_23815.
11) (3R)-3-Hydroxyoctanoyl-[acyl-carrier protein] <=> trans-Oct-2-enoyl-[acp]. (3R)-3-Hydroxyoctanoyl-[acyl-carrier protein] <=> trans-Oct-2-enoyl-[acp] + H2O (R04537, EC 4.2.1.59). Catalysed by 3-hydroxyacyl-[acyl-carrier-protein] dehydratase: fabZ.
12) trans-Oct-2-enoyl-[acp] <=> Octanoyl-[acp]. Octanoyl-[acp] + NAD+ <=> trans-Oct-2-enoyl-[acp] + NADH + H+ (R04958, EC 1.3.1.9). Catalysed by enoyl-[acyl-carrier protein] reductase I: fabI. Alternatively: Octanoyl-[acp] + NADP+ <=> trans-Oct-2-enoyl-[acp] + NADPH + H+ (R04959, EC 1.3.1.10). Catalysed by enoyl-[acyl-carrier protein] reductase I: fabI.
13) Octanoyl-[acp] + Malonyl-[acyl-carrier protein] <=> 3-Oxodecanoyl-[acp]. Octanoyl-[acp] + Malonyl-[acyl-carrier protein] <=> 3-Oxodecanoyl-[acp] + CO2 + Acyl-carrier protein (R04960, EC 2.3.1.179). Catalysed by 3-oxoacyl-[acyl-carrier-protein] synthase II: fabF.
14) 3-Oxodecanoyl-[acp] <=> (3R)-3-Hydroxydecanoyl-[acyl-carrier protein]. (3R)-3-Hydroxydecanoyl-[acyl-carrier protein] + NADP+ <=> 3-Oxodecanoyl-[acp] + NADPH (R04534, EC 1.1.1.100). Catalysed by 3-oxoacyl-[acyl-carrier protein] reductase: QNH46_05865, QNH46_09130, QNH46_09225, fabG, QNH46_12470, QNH46_19820, QNH46_23025, QNH46_23395, QNH46_23815.
15) (3R)-3-Hydroxydecanoyl-[acyl-carrier protein] <=> trans-Dec-2-enoyl-[acp]. (3R)-3-Hydroxydecanoyl-[acyl-carrier protein] <=> trans-Dec-2-enoyl-[acp] + H2O (R04535, EC 4.2.1.59). Catalysed by 3-hydroxyacyl-[acyl-carrier-protein] dehydratase: fabZ.
16) trans-Dec-2-enoyl-[acp] <=> Decanoyl-[acp]. Decanoyl-[acp] + NAD+ <=> trans-Dec-2-enoyl-[acp] + NADH + H+ (R04961, EC 1.3.1.9). Catalysed by enoyl-[acyl-carrier protein] reductase I: fabI. Alternatively: Decanoyl-[acp] + NADP+ <=> trans-Dec-2-enoyl-[acp] + NADPH + H+ (R04962, EC 1.3.1.10). Catalysed by enoyl-[acyl-carrier protein] reductase I: fabI.
17) Decanoyl-[acp] + Malonyl-[acyl-carrier protein] <=> 3-Oxododecanoyl-[acp]. Decanoyl-[acp] + Malonyl-[acyl-carrier protein] <=> 3-Oxododecanoyl-[acp] + CO2 + Acyl-carrier protein (R04963, EC 2.3.1.179). Catalysed by 3-oxoacyl-[acyl-carrier-protein] synthase II: fabF.
18) 3-Oxododecanoyl-[acp] <=> (3R)-3-Hydroxydodecanoyl-[acyl-carrier protein]. (3R)-3-Hydroxydodecanoyl-[acyl-carrier protein] + NADP+ <=> 3-Oxododecanoyl-[acp] + NADPH + H+ (R04964, EC 1.1.1.100). Catalysed by 3-oxoacyl-[acyl-carrier protein] reductase: QNH46_05865, QNH46_09130, QNH46_09225, fabG, QNH46_12470, QNH46_19820, QNH46_23025, QNH46_23395, QNH46_23815.
19) (3R)-3-Hydroxydodecanoyl-[acyl-carrier protein] <=> trans-Dodec-2-enoyl-[acp]. (3R)-3-Hydroxydodecanoyl-[acyl-carrier protein] <=> trans-Dodec-2-enoyl-[acp] + H2O (R04965, EC 4.2.1.59). Catalysed by 3-hydroxyacyl-[acyl-carrier-protein] dehydratase: fabZ.
20) trans-Dodec-2-enoyl-[acp] <=> Dodecanoyl-[acyl-carrier protein]. Dodecanoyl-[acyl-carrier protein] + NAD+ <=> trans-Dodec-2-enoyl-[acp] + NADH + H+ (R04724, EC 1.3.1.9). Catalysed by enoyl-[acyl-carrier protein] reductase I: fabI. Alternatively: Dodecanoyl-[acyl-carrier protein] + NADP+ <=> trans-Dodec-2-enoyl-[acp] + NADPH + H+ (R04725, EC 1.3.1.10). Catalysed by enoyl-[acyl-carrier protein] reductase I: fabI.
21) Dodecanoyl-[acyl-carrier protein] + Malonyl-[acyl-carrier protein] <=> 3-Oxotetradecanoyl-[acp]. Dodecanoyl-[acyl-carrier protein] + Malonyl-[acyl-carrier protein] <=> 3-Oxotetradecanoyl-[acp] + CO2 + Acyl-carrier protein (R04726, EC 2.3.1.179). Catalysed by 3-oxoacyl-[acyl-carrier-protein] synthase II: fabF.
22) 3-Oxotetradecanoyl-[acp] <=> (3R)-3-Hydroxytetradecanoyl-[acyl-carrier protein]. (3R)-3-Hydroxytetradecanoyl-[acyl-carrier protein] + NADP+ <=> 3-Oxotetradecanoyl-[acp] + NADPH + H+ (R04566, EC 1.1.1.100). Catalysed by 3-oxoacyl-[acyl-carrier protein] reductase: QNH46_05865, QNH46_09130, QNH46_09225, fabG, QNH46_12470, QNH46_19820, QNH46_23025, QNH46_23395, QNH46_23815.
23) (3R)-3-Hydroxytetradecanoyl-[acyl-carrier protein] <=> trans-Tetradec-2-enoyl-[acp]. (3R)-3-Hydroxytetradecanoyl-[acyl-carrier protein] <=> trans-Tetradec-2-enoyl-[acp] + H2O (R04568, EC 4.2.1.59). Catalysed by 3-hydroxyacyl-[acyl-carrier-protein] dehydratase: fabZ.
24) trans-Tetradec-2-enoyl-[acp] <=> Tetradecanoyl-[acp]. Tetradecanoyl-[acp] + NAD+ <=> trans-Tetradec-2-enoyl-[acp] + NADH + H+ (R04966, EC 1.3.1.9). Catalysed by enoyl-[acyl-carrier protein] reductase I: fabI. Alternatively: Tetradecanoyl-[acp] + NADP+ <=> trans-Tetradec-2-enoyl-[acp] + NADPH + H+ (R04967, EC 1.3.1.10). Catalysed by enoyl-[acyl-carrier protein] reductase I: fabI.
25) Tetradecanoyl-[acp] + Malonyl-[acyl-carrier protein] <=> 3-Oxohexadecanoyl-[acp]. Tetradecanoyl-[acp] + Malonyl-[acyl-carrier protein] <=> 3-Oxohexadecanoyl-[acp] + CO2 + Acyl-carrier protein (R04968, EC 2.3.1.179). Catalysed by 3-oxoacyl-[acyl-carrier-protein] synthase II: fabF.
26) 3-Oxohexadecanoyl-[acp] <=> (3R)-3-Hydroxypalmitoyl-[acyl-carrier protein]. (3R)-3-Hydroxypalmitoyl-[acyl-carrier protein] + NADP+ <=> 3-Oxohexadecanoyl-[acp] + NADPH + H+ (R04543, EC 1.1.1.100). Catalysed by 3-oxoacyl-[acyl-carrier protein] reductase: QNH46_05865, QNH46_09130, QNH46_09225, fabG, QNH46_12470, QNH46_19820, QNH46_23025, QNH46_23395, QNH46_23815.
27) (3R)-3-Hydroxypalmitoyl-[acyl-carrier protein] <=> trans-Hexadec-2-enoyl-[acp]. (3R)-3-Hydroxypalmitoyl-[acyl-carrier protein] <=> trans-Hexadec-2-enoyl-[acp] + H2O (R04544, EC 4.2.1.59). Catalysed by 3-hydroxyacyl-[acyl-carrier-protein] dehydratase: fabZ.
28) trans-Hexadec-2-enoyl-[acp] <=> Hexadecanoyl-[acp]. Hexadecanoyl-[acp] + NAD+ <=> trans-Hexadec-2-enoyl-[acp] + NADH + H+ (R04969, EC 1.3.1.9). Catalysed by enoyl-[acyl-carrier protein] reductase I: fabI. Alternatively: Hexadecanoyl-[acp] + NADP+ <=> trans-Hexadec-2-enoyl-[acp] + NADPH + H+ (R04970, EC 1.3.1.10). Catalysed by enoyl-[acyl-carrier protein] reductase I: fabI.

Citrate cycle (TCA cycle, Krebs cycle) (module M00009, complete in this genome):
1) Acetyl-CoA + Oxaloacetate <=> Citrate. Citrate + CoA <=> Acetyl-CoA + H2O + Oxaloacetate (R00351, EC 2.3.3.1, 2.3.3.5). Catalysed by citrate synthase: citZ (QNH46_08870).
2) Citrate <=> Isocitrate. Citrate <=> cis-Aconitate + H2O (R01325, EC 4.2.1.3). Catalysed by aconitate hydratase: acnA (QNH46_04105). Then: Isocitrate <=> cis-Aconitate + H2O (R01900, EC 4.2.1.3). Catalysed by aconitate hydratase: acnA. Alternatively: Citrate <=> Isocitrate (R01324, EC 4.2.1.3). Catalysed by aconitate hydratase: acnA.
3) Isocitrate <=> 2-Oxoglutarate. Isocitrate + NADP+ <=> Oxalosuccinate + NADPH + H+ (R01899, EC 1.1.1.42). Catalysed by isocitrate dehydrogenase: icd (QNH46_08875). Then: Oxalosuccinate <=> 2-Oxoglutarate + CO2 (R00268, EC 1.1.1.42). Catalysed by isocitrate dehydrogenase: icd. Alternatively: Isocitrate + NADP+ <=> 2-Oxoglutarate + CO2 + NADPH + H+ (R00267, EC 1.1.1.42). Catalysed by isocitrate dehydrogenase: icd.
4) 2-Oxoglutarate + Enzyme N6-(lipoyl)lysine => [Dihydrolipoyllysine-residue succinyltransferase] S-succinyldihydrolipoyllysine. Reaction R00621 then R03316 or R01700. No gene is listed for this step.
5) [Dihydrolipoyllysine-residue succinyltransferase] S-succinyldihydrolipoyllysine => Succinyl-CoA + Enzyme N6-(dihydrolipoyl)lysine. Reaction R02570. No gene is listed for this step.
6) Enzyme N6-(dihydrolipoyl)lysine <=> Enzyme N6-(lipoyl)lysine. Enzyme N6-(dihydrolipoyl)lysine + NAD+ <=> Enzyme N6-(lipoyl)lysine + NADH + H+ (R07618, EC 1.8.1.4). Catalysed by dihydrolipoyl dehydrogenase: lpdA (QNH46_13200), lpdA (QNH46_14910).
- Alternative to steps 4-5: 2-Oxoglutarate <=> Succinyl-CoA. 2 Reduced ferredoxin + Succinyl-CoA + CO2 + 2 H+ <=> 2 Oxidized ferredoxin + 2-Oxoglutarate + CoA (R01197, EC 1.2.7.11, 1.2.7.3). Catalysed by 2-oxoglutarate/2-oxoacid ferredoxin oxidoreductase subunit alpha: QNH46_11220; 2-oxoglutarate/2-oxoacid ferredoxin oxidoreductase subunit beta: QNH46_11225.
7) Succinyl-CoA <=> Succinate. ATP + Succinate + CoA <=> ADP + Orthophosphate + Succinyl-CoA (R00405, EC 6.2.1.5). Catalysed by succinyl-CoA synthetase alpha subunit: sucD (QNH46_10760); succinyl-CoA synthetase beta subunit: sucC (QNH46_10755).
8) Succinate <=> Fumarate. Quinone + Succinate <=> Hydroquinone + Fumarate (R02164, EC 1.3.5.1). Catalysed by succinate dehydrogenase flavoprotein subunit: sdhA (QNH46_19660); succinate dehydrogenase iron-sulfur subunit: sdhB (QNH46_19655); succinate dehydrogenase cytochrome b subunit: QNH46_19665.
9) Fumarate <=> (S)-Malate. (S)-Malate <=> Fumarate + H2O (R01082, EC 4.2.1.2). Catalysed by fumarate hydratase, class I: QNH46_08910.
10) (S)-Malate <=> Oxaloacetate. (S)-Malate + NAD+ <=> Oxaloacetate + NADH + H+ (R00342, EC 1.1.1.37). Catalysed by malate dehydrogenase: mdh (QNH46_08880). Alternatively: (S)-Malate + Quinone <=> Oxaloacetate + Hydroquinone (R00361, EC 1.1.5.4). Catalysed by malate dehydrogenase (quinone): QNH46_23720.

Tetrahydrofolate biosynthesis, GTP => THF (module M00126, complete in this genome):
1) GTP <=> Formamidopyrimidine nucleoside triphosphate. GTP + H2O <=> Formamidopyrimidine nucleoside triphosphate (R00428, EC 3.5.4.16). Catalysed by GTP cyclohydrolase IA: folE (QNH46_04045).
2) Formamidopyrimidine nucleoside triphosphate <=> 2,5-Diaminopyrimidine nucleoside triphosphate. Formamidopyrimidine nucleoside triphosphate + H2O <=> 2,5-Diaminopyrimidine nucleoside triphosphate + Formate (R05046, EC 3.5.4.16). Catalysed by GTP cyclohydrolase IA: folE.
3) 2,5-Diaminopyrimidine nucleoside triphosphate <=> 2,5-Diamino-6-(5'-triphosphoryl-3',4'-trihydroxy-2'-oxopentyl)-amino-4-oxopyrimidine (R05048, EC 3.5.4.16). Catalysed by GTP cyclohydrolase IA: folE.
4) 2,5-Diamino-6-(5'-triphosphoryl-3',4'-trihydroxy-2'-oxopentyl)-amino-4-oxopyrimidine <=> 7,8-Dihydroneopterin 3'-triphosphate. 7,8-Dihydroneopterin 3'-triphosphate + H2O <=> 2,5-Diamino-6-(5'-triphosphoryl-3',4'-trihydroxy-2'-oxopentyl)-amino-4-oxopyrimidine (R04639, EC 3.5.4.16). Catalysed by GTP cyclohydrolase IA: folE.
5) 7,8-Dihydroneopterin 3'-triphosphate <=> Dihydroneopterin phosphate. Reaction R04638. No gene is listed for this step.
6) Dihydroneopterin phosphate <=> 7,8-Dihydroneopterin. Reaction R04621. No gene is listed for this step.
- Alternative to steps 5-6: 7,8-Dihydroneopterin 3'-triphosphate <=> 7,8-Dihydroneopterin. 7,8-Dihydroneopterin 3'-triphosphate + 3 H2O <=> 7,8-Dihydroneopterin + 3 Orthophosphate (R04620, EC 3.1.3.1). Catalysed by alkaline phosphatase: QNH46_07060.
7) 7,8-Dihydroneopterin <=> 6-(Hydroxymethyl)-7,8-dihydropterin. 7,8-Dihydroneopterin <=> Glycolaldehyde + 6-(Hydroxymethyl)-7,8-dihydropterin (R03504, EC 4.1.2.25). Catalysed by 7,8-dihydroneopterin aldolase/epimerase/oxygenase: folB (QNH46_00355).
8) 6-(Hydroxymethyl)-7,8-dihydropterin <=> 6-Hydroxymethyl-7,8-dihydropterin diphosphate. ATP + 6-(Hydroxymethyl)-7,8-dihydropterin <=> AMP + 6-Hydroxymethyl-7,8-dihydropterin diphosphate (R03503, EC 2.7.6.3). Catalysed by 2-amino-4-hydroxy-6-hydroxymethyldihydropteridine diphosphokinase: folK (QNH46_00360).
9) From the product of step 7: 6-(Hydroxymethyl)-7,8-dihydropterin <=> Dihydropteroate. 6-(Hydroxymethyl)-7,8-dihydropterin + 4-Aminobenzoate <=> Dihydropteroate + H2O (R03066, EC 2.5.1.15). Catalysed by dihydropteroate synthase: folP (QNH46_00350).
10) From the product of step 8: 6-Hydroxymethyl-7,8-dihydropterin diphosphate <=> Dihydropteroate. 6-Hydroxymethyl-7,8-dihydropterin diphosphate + 4-Aminobenzoate <=> Diphosphate + Dihydropteroate (R03067, EC 2.5.1.15). Catalysed by dihydropteroate synthase: folP.
11) Dihydropteroate <=> Dihydrofolate. ATP + Dihydropteroate + L-Glutamate <=> ADP + Orthophosphate + Dihydrofolate (R02237, EC 6.3.2.12, 6.3.2.17). Catalysed by dihydrofolate synthase / folylpolyglutamate synthase: QNH46_18505.
12) Dihydrofolate <=> Tetrahydrofolate. Tetrahydrofolate + NAD+ <=> Dihydrofolate + NADH + H+ (R00936, EC 1.5.1.3). Catalysed by dihydrofolate reductase: QNH46_13160. Alternatively: Tetrahydrofolate + NADP+ <=> Dihydrofolate + NADPH + H+ (R00939, EC 1.5.1.3). Catalysed by dihydrofolate reductase: QNH46_13160.

De novo purine biosynthesis, PRPP + glutamine => IMP (module M00048, complete in this genome):
1) 5-Phospho-alpha-D-ribose 1-diphosphate + L-Glutamine <=> 5-Phosphoribosylamine. 5-Phosphoribosylamine + Diphosphate + L-Glutamate <=> L-Glutamine + 5-Phospho-alpha-D-ribose 1-diphosphate + H2O (R01072, EC 2.4.2.14). Catalysed by amidophosphoribosyltransferase: purF (QNH46_04535).
2) 5-Phosphoribosylamine <=> 5'-Phosphoribosylglycinamide. ATP + 5-Phosphoribosylamine + Glycine <=> ADP + Orthophosphate + 5'-Phosphoribosylglycinamide (R04144, EC 6.3.4.13). Catalysed by phosphoribosylamine---glycine ligase: purD (QNH46_04555).
3) 5'-Phosphoribosylglycinamide <=> 5'-Phosphoribosyl-N-formylglycinamide. 10-Formyltetrahydrofolate + 5'-Phosphoribosylglycinamide <=> Tetrahydrofolate + 5'-Phosphoribosyl-N-formylglycinamide (R04325, EC 2.1.2.2). Catalysed by phosphoribosylglycinamide formyltransferase 1: purN (QNH46_04545). Alternatively: Formate + ATP + 5'-Phosphoribosylglycinamide <=> ADP + Orthophosphate + 5'-Phosphoribosyl-N-formylglycinamide (R06974, EC 6.3.1.21). Catalysed by phosphoribosylglycinamide formyltransferase 2: purT (QNH46_14105).
4) 5'-Phosphoribosyl-N-formylglycinamide <=> 2-(Formamido)-N1-(5'-phosphoribosyl)acetamidine. ATP + 5'-Phosphoribosyl-N-formylglycinamide + L-Glutamine + H2O <=> ADP + Orthophosphate + 2-(Formamido)-N1-(5'-phosphoribosyl)acetamidine + L-Glutamate (R04463, EC 6.3.5.3). Catalysed by phosphoribosylformylglycinamidine synthase subunit PurS: purS (QNH46_04520); phosphoribosylformylglycinamidine synthase subunit PurQ / glutaminase: purQ (QNH46_04525); phosphoribosylformylglycinamidine synthase subunit PurL: purL (QNH46_04530).
5) 2-(Formamido)-N1-(5'-phosphoribosyl)acetamidine <=> Aminoimidazole ribotide. ATP + 2-(Formamido)-N1-(5'-phosphoribosyl)acetamidine <=> ADP + Orthophosphate + Aminoimidazole ribotide (R04208, EC 6.3.3.1). Catalysed by phosphoribosylformylglycinamidine cyclo-ligase: purM (QNH46_04540).
6) Aminoimidazole ribotide <=> 5-Carboxyamino-1-(5-phospho-D-ribosyl)imidazole. ATP + Aminoimidazole ribotide + HCO3- <=> ADP + Orthophosphate + 5-Carboxyamino-1-(5-phospho-D-ribosyl)imidazole (R07404, EC 6.3.4.18). Catalysed by 5-(carboxyamino)imidazole ribonucleotide synthase: purK (QNH46_04505).
7) 5-Carboxyamino-1-(5-phospho-D-ribosyl)imidazole <=> 1-(5-Phospho-D-ribosyl)-5-amino-4-imidazolecarboxylate (R07405, EC 5.4.99.18). Catalysed by 5-(carboxyamino)imidazole ribonucleotide mutase: purE (QNH46_04500).
8) 1-(5-Phospho-D-ribosyl)-5-amino-4-imidazolecarboxylate <=> 1-(5'-Phosphoribosyl)-5-amino-4-(N-succinocarboxamide)-imidazole. ATP + 1-(5-Phospho-D-ribosyl)-5-amino-4-imidazolecarboxylate + L-Aspartate <=> ADP + Orthophosphate + 1-(5'-Phosphoribosyl)-5-amino-4-(N-succinocarboxamide)-imidazole (R04591, EC 6.3.2.6). Catalysed by phosphoribosylaminoimidazole-succinocarboxamide synthase: QNH46_04515, QNH46_10320.
9) 1-(5'-Phosphoribosyl)-5-amino-4-(N-succinocarboxamide)-imidazole <=> 1-(5'-Phosphoribosyl)-5-amino-4-imidazolecarboxamide. 1-(5'-Phosphoribosyl)-5-amino-4-(N-succinocarboxamide)-imidazole <=> Fumarate + 1-(5'-Phosphoribosyl)-5-amino-4-imidazolecarboxamide (R04559, EC 4.3.2.2). Catalysed by adenylosuccinate lyase: purB (QNH46_04510).
10) 1-(5'-Phosphoribosyl)-5-amino-4-imidazolecarboxamide <=> 1-(5'-Phosphoribosyl)-5-formamido-4-imidazolecarboxamide. 10-Formyltetrahydrofolate + 1-(5'-Phosphoribosyl)-5-amino-4-imidazolecarboxamide <=> Tetrahydrofolate + 1-(5'-Phosphoribosyl)-5-formamido-4-imidazolecarboxamide (R04560, EC 2.1.2.3). Catalysed by phosphoribosylaminoimidazolecarboxamide formyltransferase / IMP cyclohydrolase: purH (QNH46_04550).
11) 1-(5'-Phosphoribosyl)-5-formamido-4-imidazolecarboxamide <=> IMP. IMP + H2O <=> 1-(5'-Phosphoribosyl)-5-formamido-4-imidazolecarboxamide (R01127, EC 3.5.4.10). Catalysed by phosphoribosylaminoimidazolecarboxamide formyltransferase / IMP cyclohydrolase: purH.

Glycolysis (Embden-Meyerhof pathway), glucose => pyruvate (module M00001, complete in this genome):
1) alpha-D-Glucose <=> alpha-D-Glucose 6-phosphate. ATP + alpha-D-Glucose <=> ADP + alpha-D-Glucose 6-phosphate (R01786, EC 2.7.1.2). Catalysed by glucokinase: QNH46_00880, QNH46_15845. Alternatively: alpha-D-Glucose + ADP <=> alpha-D-Glucose 6-phosphate + AMP (R09085, EC 2.7.1.147). Catalysed by ADP-dependent phosphofructokinase/glucokinase: QNH46_01615.
2) alpha-D-Glucose 6-phosphate <=> D-Fructose 6-phosphate (R13199, EC 5.3.1.9). Catalysed by glucose-6-phosphate isomerase: QNH46_07225.
3) D-Fructose 6-phosphate <=> D-Fructose 1,6-bisphosphate. ATP + D-Fructose 6-phosphate <=> ADP + D-Fructose 1,6-bisphosphate (R00756, EC 2.7.1.11). Catalysed by 6-phosphofructokinase 1: pfkA (QNH46_09530). Alternatively: ADP + D-Fructose 6-phosphate <=> AMP + D-Fructose 1,6-bisphosphate (R05805, EC 2.7.1.146). Catalysed by ADP-dependent phosphofructokinase/glucokinase: QNH46_01615.
4) D-Fructose 1,6-bisphosphate <=> Glycerone phosphate + D-Glyceraldehyde 3-phosphate (R01068, EC 4.1.2.13). Catalysed by fructose-bisphosphate aldolase, class II: fba (QNH46_00590), QNH46_01585, QNH46_01595.
5) Glycerone phosphate <=> D-Glyceraldehyde 3-phosphate. D-Glyceraldehyde 3-phosphate <=> Glycerone phosphate (R01015, EC 5.3.1.1). Catalysed by triosephosphate isomerase (TIM): tpiA (QNH46_00980).
6) D-Glyceraldehyde 3-phosphate <=> 3-Phospho-D-glyceroyl phosphate. D-Glyceraldehyde 3-phosphate + Orthophosphate + NAD+ <=> 3-Phospho-D-glyceroyl phosphate + NADH + H+ (R01061, EC 1.2.1.12). Catalysed by glyceraldehyde 3-phosphate dehydrogenase (phosphorylating): gap (QNH46_00970).
7) 3-Phospho-D-glyceroyl phosphate <=> 3-Phospho-D-glycerate. ATP + 3-Phospho-D-glycerate <=> ADP + 3-Phospho-D-glyceroyl phosphate (R01512, EC 2.7.2.3). Catalysed by phosphoglycerate kinase: QNH46_00975.
8) 3-Phospho-D-glycerate <=> 2-Phospho-D-glycerate. 2-Phospho-D-glycerate <=> 3-Phospho-D-glycerate (R01518, EC 5.4.2.11, 5.4.2.12). Catalysed by 2,3-bisphosphoglycerate-dependent phosphoglycerate mutase: QNH46_09965; 2,3-bisphosphoglycerate-independent phosphoglycerate mutase: gpmI (QNH46_00985).
9) 2-Phospho-D-glycerate <=> Phosphoenolpyruvate. 2-Phospho-D-glycerate <=> Phosphoenolpyruvate + H2O (R00658, EC 4.2.1.11). Catalysed by enolase 1/2/3: eno (QNH46_00990).
10) Phosphoenolpyruvate <=> Pyruvate. ATP + Pyruvate <=> ADP + Phosphoenolpyruvate (R00200, EC 2.7.1.40). Catalysed by pyruvate kinase: pyk (QNH46_08850).

Valine/isoleucine biosynthesis, pyruvate => valine / 2-oxobutanoate => isoleucine (module M00019, complete in this genome):
1) Pyruvate <=> (S)-2-Acetolactate. (S)-2-Acetolactate + CO2 <=> 2 Pyruvate (R00226, EC 2.2.1.6). Catalysed by acetolactate synthase I/II/III large subunit: ilvB (QNH46_07630); acetolactate synthase I/III small subunit: ilvN (QNH46_07635).
2) (S)-2-Acetolactate <=> 3-Hydroxy-3-methyl-2-oxobutanoic acid (R05071, EC 1.1.1.86). Catalysed by ketol-acid reductoisomerase: ilvC (QNH46_07640).
3) 3-Hydroxy-3-methyl-2-oxobutanoic acid => (R)-2,3-Dihydroxy-3-methylbutanoate. (R)-2,3-Dihydroxy-3-methylbutanoate + NADP+ <=> 3-Hydroxy-3-methyl-2-oxobutanoic acid + NADPH + H+ (R04440, EC 1.1.1.86). Catalysed by ketol-acid reductoisomerase: ilvC.
- Alternative to steps 2-3: (S)-2-Acetolactate => (R)-2,3-Dihydroxy-3-methylbutanoate. (R)-2,3-Dihydroxy-3-methylbutanoate + NADP+ <=> (S)-2-Acetolactate + NADPH + H+ (R04439, EC 1.1.1.86). Catalysed by ketol-acid reductoisomerase: ilvC.
4) (R)-2,3-Dihydroxy-3-methylbutanoate <=> 3-Methyl-2-oxobutanoic acid. (R)-2,3-Dihydroxy-3-methylbutanoate <=> 3-Methyl-2-oxobutanoic acid + H2O (R04441, EC 4.2.1.9). Catalysed by dihydroxy-acid dehydratase: ilvD (QNH46_17975).
5) 3-Methyl-2-oxobutanoic acid <=> L-Valine. L-Valine + 2-Oxoglutarate <=> 3-Methyl-2-oxobutanoic acid + L-Glutamate (R01214, EC 2.6.1.42). Catalysed by branched-chain amino acid aminotransferase: ilvE (QNH46_08365), QNH46_14010, ilvE (QNH46_18365).
6) New starting compound: 2-Oxobutanoate <=> (S)-2-Aceto-2-hydroxybutanoate. Pyruvate + 2-Oxobutanoate <=> (S)-2-Aceto-2-hydroxybutanoate + CO2 (R08648, EC 2.2.1.6). Catalysed by acetolactate synthase I/II/III large subunit: ilvB; acetolactate synthase I/III small subunit: ilvN.
7) (S)-2-Aceto-2-hydroxybutanoate <=> (R)-3-Hydroxy-3-methyl-2-oxopentanoate (R05069, EC 1.1.1.86). Catalysed by ketol-acid reductoisomerase: ilvC.
8) (R)-3-Hydroxy-3-methyl-2-oxopentanoate => (R)-2,3-Dihydroxy-3-methylpentanoate. (R)-2,3-Dihydroxy-3-methylpentanoate + NADP+ <=> (R)-3-Hydroxy-3-methyl-2-oxopentanoate + NADPH + H+ (R05068, EC 1.1.1.86). Catalysed by ketol-acid reductoisomerase: ilvC.
9) (R)-2,3-Dihydroxy-3-methylpentanoate <=> (S)-3-Methyl-2-oxopentanoic acid. (R)-2,3-Dihydroxy-3-methylpentanoate <=> (S)-3-Methyl-2-oxopentanoic acid + H2O (R05070, EC 4.2.1.9). Catalysed by dihydroxy-acid dehydratase: ilvD.
10) (S)-3-Methyl-2-oxopentanoic acid <=> L-Isoleucine. L-Isoleucine + 2-Oxoglutarate <=> (S)-3-Methyl-2-oxopentanoic acid + L-Glutamate (R02199, EC 2.6.1.42). Catalysed by branched-chain amino acid aminotransferase: ilvE, QNH46_14010.

Methionine salvage pathway (module M00034, complete in this genome):
1) L-Methionine <=> S-Adenosyl-L-methionine. Orthophosphate + Diphosphate + S-Adenosyl-L-methionine <=> ATP + L-Methionine + H2O (R00177, EC 2.5.1.6). Catalysed by S-adenosylmethionine synthetase: metK (QNH46_22255).
2) S-Adenosyl-L-methionine <=> S-Adenosylmethioninamine. S-Adenosyl-L-methionine + H+ <=> S-Adenosylmethioninamine + CO2 (R00178, EC 4.1.1.50). Catalysed by S-adenosylmethionine decarboxylase: speD (QNH46_07445), speD (QNH46_18570).
3) S-Adenosylmethioninamine <=> 5'-Methylthioadenosine. S-Adenosylmethioninamine + Putrescine <=> 5'-Methylthioadenosine + Spermidine (R01920, EC 2.5.1.16). Catalysed by spermidine synthase: speE (QNH46_00545), QNH46_05895.
4) 5'-Methylthioadenosine <=> 5-Methylthio-D-ribose. 5'-Methylthioadenosine + H2O <=> Adenine + 5-Methylthio-D-ribose (R01401, EC 3.2.2.9). Catalysed by adenosylhomocysteine nucleosidase: QNH46_15655.
5) 5-Methylthio-D-ribose <=> S-Methyl-5-thio-D-ribose 1-phosphate. ATP + 5-Methylthio-D-ribose <=> ADP + S-Methyl-5-thio-D-ribose 1-phosphate (R04143, EC 2.7.1.100). Catalysed by 5-methylthioribose kinase: mtnK (QNH46_08325).
- Alternative to steps 4-5: 5'-Methylthioadenosine <=> S-Methyl-5-thio-D-ribose 1-phosphate. 5'-Methylthioadenosine + Orthophosphate <=> Adenine + S-Methyl-5-thio-D-ribose 1-phosphate (R01402, EC 2.4.2.28). Catalysed by purine-nucleoside/S-methyl-5'-thioadenosine phosphorylase / adenosine deaminase: pgeF (QNH46_16075).
6) S-Methyl-5-thio-D-ribose 1-phosphate <=> S-Methyl-5-thio-D-ribulose 1-phosphate (R04420, EC 5.3.1.23). Catalysed by methylthioribose-1-phosphate isomerase: mtnA (QNH46_08320).
7) S-Methyl-5-thio-D-ribulose 1-phosphate <=> 2,3-Diketo-5-methylthiopentyl-1-phosphate. S-Methyl-5-thio-D-ribulose 1-phosphate <=> 2,3-Diketo-5-methylthiopentyl-1-phosphate + H2O (R07392, EC 4.2.1.109). Catalysed by methylthioribulose-1-phosphate dehydratase: mtnB (QNH46_14215).
8) 2,3-Diketo-5-methylthiopentyl-1-phosphate <=> 2-Hydroxy-3-keto-5-methylthiopentenyl-1-phosphate (R07393, EC 5.3.2.5). Catalysed by 2,3-diketo-5-methylthiopentyl-1-phosphate enolase: QNH46_14205.
9) 2-Hydroxy-3-keto-5-methylthiopentenyl-1-phosphate <=> 1,2-Dihydroxy-5-(methylthio)pent-1-en-3-one. 2-Hydroxy-3-keto-5-methylthiopentenyl-1-phosphate + H2O <=> 1,2-Dihydroxy-5-(methylthio)pent-1-en-3-one + Orthophosphate (R07394, EC 3.1.3.87). Catalysed by 2-hydroxy-3-keto-5-methylthiopentenyl-1-phosphate phosphatase: QNH46_14210.
10) 1,2-Dihydroxy-5-(methylthio)pent-1-en-3-one <=> 4-Methylthio-2-oxobutanoic acid. 1,2-Dihydroxy-5-(methylthio)pent-1-en-3-one + Oxygen <=> 4-Methylthio-2-oxobutanoic acid + Formate (R07364, EC 1.13.11.54). Catalysed by 1,2-dihydroxy-3-keto-5-methylthiopentene dioxygenase: QNH46_13345.
11) 4-Methylthio-2-oxobutanoic acid => L-Methionine. L-Glutamine + 4-Methylthio-2-oxobutanoic acid <=> 2-Oxoglutaramate + L-Methionine (R12507, EC 2.6.1.117). Catalysed by L-glutamine---4-(methylsulfanyl)-2-oxobutanoate aminotransferase: QNH46_14185.

Histidine biosynthesis, PRPP => histidine (module M00026, complete in this genome):
1) 5-Phospho-alpha-D-ribose 1-diphosphate <=> 1-(5-Phospho-D-ribosyl)-ATP. 1-(5-Phospho-D-ribosyl)-ATP + Diphosphate <=> ATP + 5-Phospho-alpha-D-ribose 1-diphosphate (R01071, EC 2.4.2.17). Catalysed by ATP phosphoribosyltransferase: hisG (QNH46_00765); ATP phosphoribosyltransferase regulatory subunit: QNH46_00760.
2) 1-(5-Phospho-D-ribosyl)-ATP <=> Phosphoribosyl-AMP. 1-(5-Phospho-D-ribosyl)-ATP + H2O <=> Phosphoribosyl-AMP + Diphosphate (R04035, EC 3.6.1.31). Catalysed by phosphoribosyl-AMP cyclohydrolase / phosphoribosyl-ATP pyrophosphohydrolase: hisIE (QNH46_00795).
3) Phosphoribosyl-AMP <=> 5-(5-Phospho-D-ribosylaminoformimino)-1-(5-phosphoribosyl)-imidazole-4-carboxamide. Phosphoribosyl-AMP + H2O <=> 5-(5-Phospho-D-ribosylaminoformimino)-1-(5-phosphoribosyl)-imidazole-4-carboxamide (R04037, EC 3.5.4.19). Catalysed by phosphoribosyl-AMP cyclohydrolase / phosphoribosyl-ATP pyrophosphohydrolase: hisIE.
4) 5-(5-Phospho-D-ribosylaminoformimino)-1-(5-phosphoribosyl)-imidazole-4-carboxamide <=> N-(5'-Phospho-D-1'-ribulosylformimino)-5-amino-1-(5''-phospho-D-ribosyl)-4-imidazolecarboxamide (R04640, EC 5.3.1.16). Catalysed by phosphoribosylformimino-5-aminoimidazole carboxamide ribotide isomerase: hisA (QNH46_00785).
5) N-(5'-Phospho-D-1'-ribulosylformimino)-5-amino-1-(5''-phospho-D-ribosyl)-4-imidazolecarboxamide <=> D-erythro-1-(Imidazol-4-yl)glycerol 3-phosphate. N-(5'-Phospho-D-1'-ribulosylformimino)-5-amino-1-(5''-phospho-D-ribosyl)-4-imidazolecarboxamide + L-Glutamine <=> D-erythro-1-(Imidazol-4-yl)glycerol 3-phosphate + 1-(5'-Phosphoribosyl)-5-amino-4-imidazolecarboxamide + L-Glutamate (R04558, EC 4.3.2.10). Catalysed by imidazole glycerol-phosphate synthase subunit HisF: hisF (QNH46_00790); imidazole glycerol-phosphate synthase subunit HisH: hisH (QNH46_00780).
6) D-erythro-1-(Imidazol-4-yl)glycerol 3-phosphate <=> 3-(Imidazol-4-yl)-2-oxopropyl phosphate. D-erythro-1-(Imidazol-4-yl)glycerol 3-phosphate <=> 3-(Imidazol-4-yl)-2-oxopropyl phosphate + H2O (R03457, EC 4.2.1.19). Catalysed by imidazoleglycerol-phosphate dehydratase: hisB (QNH46_00775).
7) 3-(Imidazol-4-yl)-2-oxopropyl phosphate <=> L-Histidinol phosphate. L-Histidinol phosphate + 2-Oxoglutarate <=> 3-(Imidazol-4-yl)-2-oxopropyl phosphate + L-Glutamate (R03243, EC 2.6.1.9). Catalysed by histidinol-phosphate aminotransferase: hisC (QNH46_05915), hisC (QNH46_14455).
8) L-Histidinol phosphate <=> L-Histidinol. L-Histidinol phosphate + H2O <=> L-Histidinol + Orthophosphate (R03013, EC 3.1.3.15). Catalysed by histidinol-phosphatase (PHP family): hisJ (QNH46_00800), QNH46_06680.
9) L-Histidinol <=> L-Histidinal. L-Histidinol + NAD+ <=> L-Histidinal + NADH + H+ (R03012, EC 1.1.1.23). Catalysed by histidinol dehydrogenase: hisD (QNH46_00770).
10) L-Histidinal <=> L-Histidine. L-Histidinal + H2O + NAD+ <=> L-Histidine + NADH + H+ (R01163, EC 1.1.1.23). Catalysed by histidinol dehydrogenase: hisD.
